SRR9275541.asm1 (Gibbons-Lab/2021_microbiome_course_data): Transport, Outer Membrane Porin
Organism: an organism or community that the file does not name
102 reactions and 4 genes.
The model file names no subsystems; reactions are grouped by the subsystem or pathway that their identifiers have in BiGG, VMH, KEGG or MetaCyc, so a group may be only a fragment of its pathway.

1. 3AMP transport via diffusion (extracellular to periplasm)
   3 AMP [extracellular space] <=> 3 AMP [periplasm]

2. 3CMP transport via diffusion (extracellular to periplasm)
   3 CMP [extracellular space] <=> 3 CMP [periplasm]

3. N-Acetyl-D-glucosamine transport via diffusion (extracellular to periplasm)
   N-Acetyl-D-glucosamine [extracellular space] <=> N-Acetyl-D-glucosamine [periplasm]

4. Acetate transport via diffusion (extracellular to periplasm)
   Acetate [extracellular space] <=> Acetate [periplasm]
   Genes: k141_129_3

5. Adenine transport via diffusion (extracellular to periplasm)
   Adenine [extracellular space] <=> Adenine [periplasm]

6. AEP transport via diffusion extracellular to periplasm
   2-Aminoethylphosphonate [extracellular space] <=> 2-Aminoethylphosphonate [periplasm]

7. L-alanine transport via diffusion (extracellular to periplasm)
   L-Alanine [extracellular space] <=> L-Alanine [periplasm]

8. GlcNAc-anhMurNAc transport via diffusion (extracellular to periplasm)
   N-Acetyl-D-glucosamine(anhydrous)N-Acetylmuramic acid [extracellular space] <=> N-Acetyl-D-glucosamine(anhydrous)N-Acetylmuramic acid [periplasm]

9. L-arginine transport via diffusion (extracellular to periplasm)
   L-Arginine [extracellular space] <=> L-Arginine [periplasm]

10. L-asparagine transport via diffusion (extracellular to periplasm)
   L-Asparagine [extracellular space] <=> L-Asparagine [periplasm]

11. Butyrate transport via diffusion (extracellular to periplasm)
   Butyrate (n-C4:0) [extracellular space] <=> Butyrate (n-C4:0) [periplasm]
   Genes: k141_129_3

12. Calcium (Ca+2) transport via diffusion (extracellular to periplasm), EC 3.6.3.8
   Calcium [extracellular space] <=> Calcium [periplasm]
   Genes: k141_129_3

13. Cadmium (Cd+2) transport via diffusion (extracellular to periplasm)
   Cadmium [extracellular space] <=> Cadmium [periplasm]
   Genes: k141_129_3

14. Choline transport via diffusion (extracellular to periplasm)
   Choline [extracellular space] <=> Choline [periplasm]

15. Cellobiose transport transport via diffusion extracellular to periplasm
   Cellobiose [extracellular space] <=> Cellobiose [periplasm]

16. Chloride (Cl-1) transport via diffusion (extracellular to periplasm)
   Chloride [extracellular space] <=> Chloride [periplasm]
   Genes: k141_129_3

17. Chloramphenicol transport via diffusion (extracellular to periplasm)
   Chloramphenicol [extracellular space] <=> Chloramphenicol [periplasm]

18. CO2 transport via diffusion (extracellular to periplasm)
   CO2 [extracellular space] <=> CO2 [periplasm]
   Genes: k141_129_3 (can also be spontaneous)

19. Cobalt (Co+2) transport via diffusion (extracellular to periplasm)
   Co2+ [extracellular space] <=> Co2+ [periplasm]
   Genes: k141_129_3

20. L-carnitine transport via diffusion (extracellular to periplasm)
   L-Carnitine [extracellular space] <=> L-Carnitine [periplasm]

21. Copper (Cu+2) transport via diffusion (extracellular to periplasm)
   Copper [extracellular space] <=> Copper [periplasm]
   Genes: k141_129_3

22. 1,5-Diaminopentane transport via diffusion (extracellular to periplasm)
   1,5-Diaminopentane [extracellular space] <=> 1,5-Diaminopentane [periplasm]

23. Decanoate transport via diffusion (extracellular to periplasm)
   Decanoate (n-C10:0) [extracellular space] <=> Decanoate (n-C10:0) [periplasm]

24. Deoxyguanosine transport via diffusion (extracellular to periplasm)
   Deoxyguanosine [extracellular space] <=> Deoxyguanosine [periplasm]

25. Deoxyinosine transport via diffusion (extracellular to periplasm)
   Deoxyinosine [extracellular space] <=> Deoxyinosine [periplasm]

26. Doxorubicin transport via diffusion (extracellular to periplasm)
   Doxorubicin [extracellular space] <=> Doxorubicin [periplasm]

27. Deoxyribose transport via diffusion extracellular to periplasm
   Deoxyribose [extracellular space] <=> Deoxyribose [periplasm]

28. D-lactate transport via diffusion (extracellular to periplasm)
   D-Lactate [extracellular space] <=> D-Lactate [periplasm]

29. Ethanolamine transport via diffusion (extracellular)
   Ethanolamine [extracellular space] <=> Ethanolamine [periplasm]

30. Ethanol transport via diffusion (extracellular to periplasm)
   Ethanol [extracellular space] <=> Ethanol [periplasm]
   Genes: k141_129_3

31. Iron (II) transport via diffusion (extracellular to periplasm)
   Fe2+ [extracellular space] <=> Fe2+ [periplasm]
   Genes: k141_105_72 or k141_129_3

32. Iron (III) transport via diffusion (extracellular to periplasm)
   Iron (Fe3+) [extracellular space] <=> Iron (Fe3+) [periplasm]
   Genes: k141_129_3

33. Formate transport via diffusion (extracellular to periplasm)
   Formate [extracellular space] <=> Formate [periplasm]
   Genes: k141_129_3

34. D-fructose transport via diffusion (extracellular to periplasm)
   D-Fructose [extracellular space] <=> D-Fructose [periplasm]

35. L-fucose transport via diffusion (extracellular to periplasm)
   L-Fucose [extracellular space] <=> L-Fucose [periplasm]

36. Fusidic acid transport via diffusion (extracellular to periplasm)
   Fusidic acid [extracellular space] <=> Fusidic acid [periplasm]

37. Glycero-3-phosphoethanolamine transport via diffusion (extracellular to periplasm)
   Sn-Glycero-3-phosphoethanolamine [extracellular space] <=> Sn-Glycero-3-phosphoethanolamine [periplasm]

38. D-galactarte transport via diffusion (extracellular to periplasm)
   D-Galactarate [extracellular space] <=> D-Galactarate [periplasm]

39. D-glucuronat transport via diffusion (extracellular to periplasm)
   D-Glucuronate [extracellular space] <=> D-Glucuronate [periplasm]
   Genes: k141_129_3

40. L-glutamine transport via diffusion (extracellular to periplasm)
   L-Glutamine [extracellular space] <=> L-Glutamine [periplasm]

41. Glycolate transport via diffusion (extracellular to periplasm)
   Glycolate [extracellular space] <=> Glycolate [periplasm]

42. Glycerol transport via diffusion (extracellular to periplasm)
   Glycerol [extracellular space] <=> Glycerol [periplasm]
   Genes: k141_129_3

43. Hydrogen peroxide transport via diffusion (external)
   Hydrogen peroxide [extracellular space] <=> Hydrogen peroxide [periplasm]
   Genes: none (spontaneous)

44. H2O transport via diffusion (extracellular to periplasm)
   H2O [extracellular space] <=> H2O [periplasm]
   Genes: k141_129_3 (can also be spontaneous)

45. Hydrogen transport via diffusion (extracellular to periplasm)
   Hydrogen [extracellular space] <=> Hydrogen [periplasm]
   Genes: k141_129_3

46. L-histidine transport via diffusion (extracellular to periplasm)
   L-Histidine [extracellular space] <=> L-Histidine [periplasm]

47. Hexanoate transport via diffusion (extracellular to periplasm)
   Hexanoate (n-C6:0) [extracellular space] <=> Hexanoate (n-C6:0) [periplasm]

48. Hypoxanthine transport via diffusion (extracellular to periplasm)
   Hypoxanthine [extracellular space] <=> Hypoxanthine [periplasm]
   Genes: k141_129_3

49. Proton transport via diffusion (extracellular to periplasm)
   H+ [extracellular space] <=> H+ [periplasm]
   Genes: k141_129_3

50. L-isoleucine transport via diffusion (extracellular to periplasm)
   L-Isoleucine [extracellular space] <=> L-Isoleucine [periplasm]
   Genes: k141_129_3

51. Indole transport via diffusion (extracellular to periplasm)
   Indole [extracellular space] <=> Indole [periplasm]

52. Potassium transport via diffusion (extracellular to periplasm)
   Potassium [extracellular space] <=> Potassium [periplasm]
   Genes: k141_129_3

53. L-alanyl-L-glutamate transport via diffusion (extracellular to periplasm)
   L-alanine-L-glutamate [extracellular space] <=> L-alanine-L-glutamate [periplasm]

54. Lactose transport via diffusion (extracellular to periplasm)
   Lactose [extracellular space] <=> Lactose [periplasm]

55. L-leucine transport via diffusion (extracellular to periplasm)
   L-Leucine [extracellular space] <=> L-Leucine [periplasm]
   Genes: k141_129_3

56. L-lysine transport via diffusion (extracellular to periplasm)
   L-Lysine [extracellular space] <=> L-Lysine [periplasm]
   Genes: k141_129_3

57. L-Lyxose transport via diffusion (extracellular to periplasm)
   L-Lyxose [extracellular space] <=> L-Lyxose [periplasm]

58. L-lactate transport via diffusion (extracellular to periplasm)
   L-Lactate [extracellular space] <=> L-Lactate [periplasm]

59. D-mannose transport via diffusion (extracellular to periplasm)
   D-Mannose [extracellular space] <=> D-Mannose [periplasm]

60. Melibiose transport via diffusion (extracellular to periplasm)
   Melibiose [extracellular space] <=> Melibiose [periplasm]

61. Methanol transport via diffusion (extracellular to periplasm)
   Methanol [extracellular space] <=> Methanol [periplasm]
   Genes: k141_129_3 (can also be spontaneous)

62. L-methionine transport via diffusion (extracellular to periplasm)
   L-Methionine [extracellular space] <=> L-Methionine [periplasm]

63. Magnesium (Mg+2) transport via diffusion (extracellular to periplasm)
   Magnesium [extracellular space] <=> Magnesium [periplasm]
   Genes: k141_129_3 or k141_201_109

64. Manganese (Mn+2) transport via diffusion (extracellular to periplasm)
   Manganese [extracellular space] <=> Manganese [periplasm]
   Genes: k141_129_3

65. Molybdate transport via diffusion (extracellular to periplasm)
   Molybdate [extracellular space] <=> Molybdate [periplasm]
   Genes: k141_129_3

66. Methanesulfonate transport via diffusion (extracellular to periplasm)
   Methanesulfonate [extracellular space] <=> Methanesulfonate [periplasm]
   Genes: k141_129_3

67. Sodium transport via diffusion (extracellular to periplasm)
   Sodium [extracellular space] <=> Sodium [periplasm]
   Genes: k141_129_3

68. Ammonia transport via diffusion (extracellular to periplasm)
   Ammonium [extracellular space] <=> Ammonium [periplasm]
   Genes: k141_129_3 (can also be spontaneous)

69. Nickel transport via diffusion (extracellular to periplasm)
   Nickel [extracellular space] <=> Nickel [periplasm]
   Genes: k141_129_3

70. Nitrite transport via diffusion (extracellular to periplasm)
   Nitrite [extracellular space] <=> Nitrite [periplasm]
   Genes: k141_129_3

71. Nitrate transport via diffusion (extracellular to periplasm)
   Nitrate [extracellular space] <=> Nitrate [periplasm]
   Genes: k141_129_3

72. Oxygen transport via diffusion (extracellular to periplasm)
   O2 [extracellular space] <=> O2 [periplasm]
   Genes: none (spontaneous)

73. Octanoate transport via diffusion (extracellular to periplasm)
   Octanoate (n-C8:0) [extracellular space] <=> Octanoate (n-C8:0) [periplasm]

74. Ornithine transport via diffusion (extracellular to periplasm)
   Ornithine [extracellular space] <=> Ornithine [periplasm]

75. Phenethylamine transport via diffusion (extracellular to periplasm)
   Phenethylamine [extracellular space] <=> Phenethylamine [periplasm]

76. Phosphate transport via diffusion (extracellular to periplasm)
   Phosphate [extracellular space] <=> Phosphate [periplasm]
   Genes: k141_129_3

77. Propionate transport via diffusion
   Propionate (n-C3:0) [extracellular space] <=> Propionate (n-C3:0) [periplasm]
   Genes: k141_129_3

78. L-Prolinylglycine transport via diffusion (extracellular to periplasm)
   L-Prolinylglycine [extracellular space] <=> L-Prolinylglycine [periplasm]

79. L-proline transport via diffusion (extracellular to periplasm)
   L-Proline [extracellular space] <=> L-Proline [periplasm]

80. Putrescine transport via diffusion (extracellular to periplasm)
   Putrescine [extracellular space] <=> Putrescine [periplasm]

81. Pyruvate transport via diffusion (extracellular to periplasm)
   Pyruvate [extracellular space] <=> Pyruvate [periplasm]
   Genes: k141_129_3

82. Ribose transport via diffusion (extracellular to periplasm)
   D-Ribose [extracellular space] <=> D-Ribose [periplasm]

83. L-rhamnose transport via diffusion (extracellular to periplasm)
   L-Rhamnose [extracellular space] <=> L-Rhamnose [periplasm]

84. Selenate transport via diffusion (extracellular to periplasm)
   Selenate [extracellular space] <=> Selenate [periplasm]

85. L-serine transport via diffusion (extracellular to periplasm)
   L-Serine [extracellular space] <=> L-Serine [periplasm]

86. Selenite transport via diffusion (extracellular to periplasm)
   Selenite [extracellular space] <=> Selenite [periplasm]

87. Sulfite transport via diffusion (extracellular to periplasm)
   Sulfite [extracellular space] <=> Sulfite [periplasm]
   Genes: k141_129_3

88. Sulfate transport via diffusion (extracellular to periplasm)
   Sulfate [extracellular space] <=> Sulfate [periplasm]
   Genes: k141_129_3 or k141_159_35

89. Spermidine transport via diffusion (extracellular to periplasm)
   Spermidine [extracellular space] <=> Spermidine [periplasm]

90. Sucrose transport transport via diffusion (extracellular to periplasm)
   Sucrose [extracellular space] <=> Sucrose [periplasm]

91. Taurine transport via diffusion (extracellular to periplasm)
   Taurine [extracellular space] <=> Taurine [periplasm]
   Genes: k141_129_3

92. Thymidine transport via diffusion (extracellular to periplasm)
   Thymidine [extracellular space] <=> Thymidine [periplasm]

93. L-threonine transport via diffusion (extracellular to periplasm)
   L-Threonine [extracellular space] <=> L-Threonine [periplasm]

94. Trehalose transport via diffusion (extracellular to periplasm)
   Trehalose [extracellular space] <=> Trehalose [periplasm]

95. Thiosulfate transport via diffusion (extracellular to periplasm)
   Thiosulfate [extracellular space] <=> Thiosulfate [periplasm]
   Genes: k141_129_3

96. Tetracycline transport via diffusion (extracellular to periplasm)
   Tetracycline [extracellular space] <=> Tetracycline [periplasm]

97. Uric acid transport
   Urate [extracellular space] <=> Urate [periplasm]

98. Uracil transport via diffusion (extracellular to periplasm)
   Uracil [extracellular space] <=> Uracil [periplasm]

99. L-valine transport via diffusion (extracellular to periplasm)
   L-Valine [extracellular space] <=> L-Valine [periplasm]
   Genes: k141_129_3

100. Xanthosine transport via diffusion (extracellular to periplasm)
   Xanthosine [extracellular space] <=> Xanthosine [periplasm]

101. D-xylose transport via diffusion (extracellular to periplasm)
   D-Xylose [extracellular space] <=> D-Xylose [periplasm]

102. Zinc (Zn+2) transport via diffusion (extracellular to periplasm)
   Zinc [extracellular space] <=> Zinc [periplasm]
   Genes: k141_129_3